One subsystem of AGORA2 Gordonia terrae C 6, a genome-scale metabolic model of Gordonia terrae C 6, version 2.01: 15 reactions and 29 genes.
Reactions are grouped by the subsystem they have in other AGORA2 strains.

- ATP + 5-Phospho-alpha-D-ribose 1-diphosphate → Diphosphate + 1-(5-Phosphoribosyl)-ATP in the cytoplasm. ATP phosphoribosyltransferase (EC 2.4.2.17), encoded by 1316928.3.611_1.peg.
- H2O + 1-(5-Phosphoribosyl)-ATP → H+ + Diphosphate + 1-(5-Phosphoribosyl)-AMP in the cytoplasm. phosphoribosyl-ATP pyrophosphatase (EC 3.6.1.31), encoded by 1316928.3.610_4.peg.
- H2O + 1-(5-Phosphoribosyl)-AMP → 1-(5-Phosphoribosyl)-5-[(5-phosphoribosylamino)methylideneamino]imidazole-4-carboxamide in the cytoplasm. phosphoribosyl-AMP cyclohydrolase (EC 3.5.4.19), encoded by 1316928.3.1906_5.peg.
- 1-(5-Phosphoribosyl)-5-[(5-phosphoribosylamino)methylideneamino]imidazole-4-carboxamide ⇌ 5-[(5-phospho-1-deoxyribulos-1-ylamino)methylideneamino]-1-(5-phosphoribosyl)imidazole-4-carboxamide in the cytoplasm. 1-(5-phosphoribosyl)-5-[(5-phosphoribosylamino)methylideneamino)imidazole-4-carboxamide isomerase (EC 5.3.1.16), encoded by 1316928.3.1903_6.peg.
- L-glutamine + 5-[(5-phospho-1-deoxyribulos-1-ylamino)methylideneamino]-1-(5-phosphoribosyl)imidazole-4-carboxamide → 5-Amino-1-(5-Phospho-D-ribosyl)imidazole-4-carboxamide + D-erythro-1-(Imidazol-4-yl)glycerol 3-phosphate + L-glutamate + H+ in the cytoplasm. Imidazole-glycerol-3-phosphate synthase (EC 2.4.2.-), encoded by 1316928.3.1901_7.peg.
- D-erythro-1-(Imidazol-4-yl)glycerol 3-phosphate → H2O + 3-(Imidazol-4-yl)-2-oxopropyl phosphate in the cytoplasm. imidazoleglycerol-phosphate dehydratase (EC 4.2.1.19), encoded by 1316928.3.1900_8.peg.
- 2-Oxoglutarate + L-Histidinol phosphate ⇌ L-glutamate + 3-(Imidazol-4-yl)-2-oxopropyl phosphate in the cytoplasm. Histidinol-phosphate aminotransferase (EC 2.6.1.9), encoded by 1316928.3.1899_9.peg.
- N-Formimidoyl-L-glutamate + H2O + H+ → Formamide + L-glutamate in the cytoplasm. formimidoylglutamase (EC 3.5.3.8), encoded by g.31992.CDS.3502.
- H2O + L-Histidinol phosphate → L-Histidinol + phosphate in the cytoplasm. histidinol-phosphatase (EC 3.1.3.15), encoded by 1316928.3.1904_12.peg or 1316928.3.4168_12.peg.
- H2O + L-Histidinol + 2 NAD+ → 3 H+ + L-histidine + 2 NADH in the cytoplasm. histidinol dehydrogenase (EC 1.1.1.23), encoded by 1316928.3.1898_15.peg.
- H+ + L-histidine → CO2 + Histamine in the cytoplasm. Histidine Decarboxylase (EC 4.1.1.22, 4.1.1.28), encoded by g.31992.CDS.681.
- L-Histidinol + NAD+ ⇌ H+ + L-Histidinal + NADH in the cytoplasm. L-histidinol:NAD+ oxidoreductase, encoded by g.31992.CDS.1114 or g.31992.CDS.1114.
- H2O + L-Histidinal + NAD+ → 2 H+ + L-histidine + NADH in the cytoplasm. L-histidinal:NAD+ oxidoreductase, encoded by g.31992.CDS.1114 or g.31992.CDS.1114.
- H2O + imidazole-4-acetaldehyde + NAD+ → 2 H+ + imidazol-4-ylacetate + NADH in the cytoplasm. Imidazole Acetaldeyde Dehydrogenase (EC 1.2.1.3), encoded by g.31992.CDS.288 or g.31992.CDS.2760 or g.31992.CDS.2097 or g.31992.CDS.594 or g.31992.CDS.2795 or g.31992.CDS.1744 or g.31992.CDS.3137 or g.31992.CDS.3760 or g.31992.CDS.4379 or g.31992.CDS.354 or g.31992.CDS.4168 or g.31992.CDS.1897 or g.31992.CDS.129 or g.31992.CDS.3913.
- H2O + Indole-3-acetamide → indole-3-acetate + Ammonium in the cytoplasm. iad[c] amidohydrolase (EC 3.5.1.4), encoded by g.31992.CDS.2683 or g.31992.CDS.2735.

Subsystem: Histidine metabolism